filtered-Reactions.tbl (DriesClose/Validation-PaRMMoSaHN): UMP biosynthesis III
Organism: an organism or community that the file does not name
5 reactions and 5 genes.

- H2O + 2 ATP + L-Glutamine + H2CO3 => Phosphate + 2 H+ + 2 ADP + L-Glutamate + Carbamoylphosphate in the cytosol. hydrogen-carbonate:L-glutamine amido-ligase (ADP-forming, carbamate-phosphorylating) (EC 6.3.5.5, 2.7.2.9), encoded by HFBJIN_00190 and HFBJIN_00195.
- Carbamoylphosphate + L-Aspartate <=> Phosphate + H+ + N-Carbamoyl-L-aspartate in the cytosol. Carbamoyl-phosphate:L-aspartate carbamoyltransferase (EC 2.1.3.2), encoded by HFBJIN_05440.
- H2O + S-Dihydroorotate <=> H+ + N-Carbamoyl-L-aspartate in the cytosol. (S)-Dihydroorotate amidohydrolase (EC 3.5.2.3), encoded by HFBJIN_05450.
- NAD + S-Dihydroorotate => H+ + NADH + Orotate in the cytosol. (S)-dihydroorotate:NAD+ oxidoreductase (EC 1.3.1.14), encoded by HFBJIN_05465.
- NH3 + 2 ATP + H2CO3 => Phosphate + 2 H+ + 2 ADP + Carbamoylphosphate in the cytosol. rxn07456 (EC 6.3.5.5, 2.7.2.9), encoded by HFBJIN_00190 and HFBJIN_00195.